Kmarx (ecModels, model): genome-scale metabolic model of ecModel of arx

The model has 3842 reactions, 2054 metabolites and 925 genes. Metabolites by compartment: cytoplasm 1382, mitochondrion 406, extracellular 191, endoplasmic Reticulum 75.
The model file names no subsystems; reactions are grouped by the subsystem or pathway that their identifiers have in BiGG, VMH, KEGG or MetaCyc, so a group may be only a fragment of its pathway.

Subsystems (reactions, genes):
- Reactions with no subsystem: 2407, 723
- Transport: 1070, 316
- Exchange and demand reactions: 365, 0

Biomass reaction biomass pseudoreaction: 1e-06 3,5-cyclic AMP [cytoplasm] + 59.276 ATP [cytoplasm] + 0.4946 carbohydrate [cytoplasm] + 1e-06 coenzyme A [cytoplasm] + 0.0026817 DNA [cytoplasm] + 1e-06 FAD [cytoplasm] + 1e-06 ferroheme b [mitochondrion] + 1e-06 glutathione [cytoplasm] + 59.276 H2O [cytoplasm] + 0.052356 lipid [cytoplasm] + 1e-06 NAD [cytoplasm] + 1e-06 NADP(+) [cytoplasm] + 0.39163 protein [cytoplasm] + 0.00099 riboflavin [cytoplasm] + 0.053498 RNA [cytoplasm] + 0.02 sulphate [cytoplasm] + 1e-06 THF [cytoplasm] + 1e-06 TTP [cytoplasm] => 59.276 ADP [cytoplasm] + biomass [extracellular] + 59.305 phosphate [cytoplasm]